De Novo Triacylglycerol Biosynthesis TG(18:4(6Z,9Z,12Z,15Z)/18:4(6Z,9Z,12Z,15Z)/20:5(5Z,8Z,11Z,14Z,17Z)) (SMP0076019, PW077035)

Organism: Bos taurus
Category: Metabolic

Summary:
A triglyceride (TG, triacylglycerol, TAG, or triacylglyceride) is an ester derived from glycerol and three fatty acids. Triglycerides are the main constituents of body fat in humans and other animals, as well as vegetable fat. They are also present in the blood to enable the bidirectional transference of adipose fat and blood glucose from the liver, and are a major component of human skin oils (Wikipedia). De novo biosynthesis of triglycerides is also known as the phosphatidic acid pathway, and it is mainly associated with the liver and adipose tissue. All membrane-localized enzymes are coloured dark green in the image. First, dihydroxyacetone phosphate (or glycerone phosphate) from glycolysis is used by the cytosolic enzyme glycerol-3-phosphate dehydrogenase [NAD(+)] to synthesize sn-glycerol 3-phosphate. Second, the mitochondrial outer membrane enzyme glycerol-3-phosphate acyltransferase esterifies an acyl-group to the sn-1 position of sn-glycerol 3-phosphate to form 1-acyl-sn-glycerol 3-phosphate (lysophosphatidic acid or LPA). The next three steps are localized to the endoplasmic reticulum membrane. The enzyme 1-acyl-sn-glycerol-3-phosphate acyltransferase converts LPA into phosphatidic acid (1,2-diacyl-sn-glycerol 3-phosphate) by esterifying an acyl-group to the sn-2 position of the glycerol backbone. Next, magnesium-dependent phosphatidate phosphatase catalyzes the conversion of phosphatidic acid into diacylglycerol. Last, the enzyme diacylglycerol O-acyltransferase synthesizes triacylglycerol from diacylglycerol and a fatty acyl-CoA.

Steps:
1. NADH + Dihydroxyacetone phosphate + Hydrogen Ion => NAD + Glycerol 3-phosphate; catalyst: Glycerol-3-phosphate dehydrogenase [NAD(+)], cytoplasmic (GPD1)
2. Glycerol 3-phosphate + Stearidonoyl-CoA => Coenzyme A + LPA(18:4(6Z,9Z,12Z,15Z)/0:0); catalyst: Dihydroxyacetone phosphate acyltransferase (GNPAT)
3. Transport: LPA(18:4(6Z,9Z,12Z,15Z)/0:0) [Mitochondrial Outer Membrane] => LPA(18:4(6Z,9Z,12Z,15Z)/0:0) [Endoplasmic Reticulum Membrane]
4. LPA(18:4(6Z,9Z,12Z,15Z)/0:0) + Stearidonoyl-CoA => Coenzyme A + PA(18:4(6Z,9Z,12Z,15Z)/18:4(6Z,9Z,12Z,15Z)); catalyst: 1-acyl-sn-glycerol-3-phosphate acyltransferase alpha (AGPAT1)
5. Water + PA(18:4(6Z,9Z,12Z,15Z)/18:4(6Z,9Z,12Z,15Z)) => DG(18:4(6Z,9Z,12Z,15Z)/18:4(6Z,9Z,12Z,15Z)/0:0) + Phosphate; catalyst: Lipin 1 (LPIN1)
6. DG(18:4(6Z,9Z,12Z,15Z)/18:4(6Z,9Z,12Z,15Z)/0:0) + Eicosapentaenoyl-CoA => Coenzyme A + TG(18:4(6Z,9Z,12Z,15Z)/18:4(6Z,9Z,12Z,15Z)/20:5(5Z,8Z,11Z,14Z,17Z)); catalyst: Diacylglycerol O-acyltransferase 1 (DGAT1)

Linked pathways:
Glycolysis via Dihydroxyacetone phosphate

Proteins:
Glycerol-3-phosphate dehydrogenase [NAD(+)], cytoplasmic (GPD1, Q5EA88); Dihydroxyacetone phosphate acyltransferase (GNPAT, A4IF87); Lipin 1 (LPIN1, E1BPE8); Diacylglycerol O-acyltransferase 1 (DGAT1, Q8MK44); 1-acyl-sn-glycerol-3-phosphate acyltransferase alpha (AGPAT1, Q95JH2)

Metabolites:
Coenzyme A; DG(18:4(6Z,9Z,12Z,15Z)/18:4(6Z,9Z,12Z,15Z)/0:0); Dihydroxyacetone phosphate; Eicosapentaenoyl-CoA; Glycerol 3-phosphate; Hydrogen Ion; LPA(18:4(6Z,9Z,12Z,15Z)/0:0); NAD; NADH; PA(18:4(6Z,9Z,12Z,15Z)/18:4(6Z,9Z,12Z,15Z)); Phosphate; Stearidonoyl-CoA; TG(18:4(6Z,9Z,12Z,15Z)/18:4(6Z,9Z,12Z,15Z)/20:5(5Z,8Z,11Z,14Z,17Z)); Water